pyruvate fermentation to isobutanol (engineered) in an organism or community that the file does not name
Subsystem of GCA_003269275.1 (dienerlab/2026_strain_course), a genome-scale metabolic model of an organism or community that the file does not name. It holds 39 reactions and 7 genes.

1. Ethanol:NAD+ oxidoreductase (rxn00543_c0), EC 1.1.1.1
   NAD + Ethanol ⇌ H+ + NADH + Acetaldehyde  (cytosol)
   Genes: QLTS01000008_1_85

2. Glycerol:NAD+ oxidoreductase (rxn00763_c0), EC 1.1.1.-, 1.1.1.1, 1.1.1.21
   NAD + Glycerol ⇌ H+ + NADH + D-Glyceraldehyde  (cytosol)
   Genes: QLTS01000001_1_174 or QLTS01000008_1_85

3. Retinol:NAD+ oxidoreductase (rxn01530_c0), EC 1.1.1.1
   NAD + Retinol ⇌ H+ + NADH + Retinal  (cytosol)
   Genes: QLTS01000008_1_85

4. (R)-Mevalonate:NAD+ oxidoreductase (rxn01608_c0), EC 1.1.1.1
   NADH + Mevaldate → NAD + Mevalonic acid  (cytosol)
   Genes: QLTS01000008_1_85

5. Propane-1,3-diol:NAD+ 1-oxidoreductase (rxn01710_c0), EC 1.1.1.1
   H+ + NADH + Propanal ⇌ NAD + Optal  (cytosol)
   Genes: QLTS01000008_1_85

6. Phenylethylalcohol:NAD+ oxidoreductase (rxn01902_c0), EC 1.1.1.1
   NAD + 2-phenylethanol ⇌ H+ + NADH + alpha-Tolualdehyde  (cytosol)
   Genes: QLTS01000008_1_85

7. 4-Hydroxyphenylethanol:NAD+ oxidoreductase (rxn02996_c0), EC 1.1.1.1
   NAD + Tyrosol ⇌ H+ + NADH + 4-Hydroxyphenylacetaldehyde  (cytosol)
   Genes: QLTS01000008_1_85

8. rxn03282 (rxn03282_c0), EC 1.1.1.1
   NAD + 5beta-Cholestane-3alpha,7alpha,26-triol ⇌ H+ + NADH + 3alpha,7alpha-Dihydroxy-5beta-cholestan-26-al  (cytosol)
   Genes: QLTS01000008_1_85

9. 3,4-Dihydroxyphenylethyleneglycol:NAD+ oxidoreductase (rxn03333_c0), EC 1.1.1.1
   NAD + 3,4-Dihydroxyphenylethyleneglycol ⇌ H+ + NADH + 3,4-Dihydroxymandelaldehyde  (cytosol)
   Genes: QLTS01000008_1_85

10. 3-Methylbutanol:NAD(P) oxidoreductase (rxn03955_c0), EC 1.1.1.1
   NAD + Isoamyl alcohol ⇌ H+ + NADH + 3-Methylbutanal  (cytosol)
   Genes: QLTS01000008_1_85

11. 1-hydroxymethylnaphthalene:NAD+ oxidoreductase (rxn04726_c0), EC 1.1.1.1
   NAD + 1-Naphthalenemethanol ⇌ H+ + NADH + 1-Naphthaldehyde  (cytosol)
   Genes: QLTS01000008_1_85

12. (2-naphthyl)methanol:NAD+ oxidoreductase (rxn04736_c0), EC 1.1.1.1
   NAD + (2-Naphthyl)methanol ⇌ H+ + NADH + 2-Naphthaldehyde  (cytosol)
   Genes: QLTS01000008_1_85

13. Trichloroethanol:NAD+ oxidoreductase (rxn04908_c0), EC 1.1.1.1
   H+ + NADH + Chloral hydrate → H2O + NAD + Trichloroethanol  (cytosol)
   Genes: QLTS01000008_1_85

14. alcophosphamide:NAD+ oxidoreductase (rxn11809_c0), EC 1.1.1.1
   H+ + NADH + Aldophosphamide ⇌ NAD + Alcophosphamide  (cytosol)
   Genes: QLTS01000008_1_85

15. 2-phenyl-1,3-propanediol monocarbamate:NAD+ oxidoreductase (rxn11834_c0), EC 1.1.1.1
   NAD + 2-Phenyl-1,3-propanediol monocarbamate ⇌ H+ + NADH + 3-Carbamoyl-2-phenylpropionaldehyde  (cytosol)
   Genes: QLTS01000008_1_85

16. 4-hydroxy-5-phenyltetrahydro-1,3-oxazin-2-one:NAD+ oxidoreductase (rxn11838_c0), EC 1.1.1.1
   NAD + 4-Hydroxy-5-phenyltetrahydro-1,3-oxazin-2-one ⇌ H+ + NADH + 5-Phenyl-1,3-oxazinane-2,4-dione  (cytosol)
   Genes: QLTS01000008_1_85

17. 3-Methyl-2-oxobutanoate decarboxylase (rxn13203_c0), EC 4.1.1.72
   CO2 + 2-methylpropanal → H+ + 3-Methyl-2-oxobutanoate  (cytosol)

18. aldehyde dehydrogenase (isobutyl alcohol, NAD) (rxn13224_c0), EC 1.1.1.1
   H+ + NADH + 2-methylpropanal → NAD + Isobutyl alcohol  (cytosol)
   Genes: QLTS01000008_1_85

19. trans-3-Chloro-2-propene-1-ol:NAD+ oxidoreductase (rxn14054_c0), EC 1.1.1.1
   NAD + trans-3-Chloro-2-propene-1-ol ⇌ H+ + NADH + 3-Chloroallyl aldehyde  (cytosol)
   Genes: QLTS01000008_1_85

20. cis-3-Chloro-2-propene-1-ol:NAD+ oxidoreductase (rxn14089_c0), EC 1.1.1.1
   NAD + cis-3-Chloro-2-propene-1-ol ⇌ H+ + NADH + cis-3-Chloroallyl aldehyde  (cytosol)
   Genes: QLTS01000008_1_85

21. (R)-2,3-Dihydroxy-3-methylbutanoate:NADP+ oxidoreductase (isomerizing) (rxn15466_c0), EC 1.1.1.86
   NADP + (2R)-2,3-dihydroxy-3-methylbutanoate ⇌ H+ + NADPH + (2S)-2-hydroxy-2-methyl-3-oxobutanoate  (cytosol)
   Genes: QLTS01000001_1_677

22. (S)-2-Acetolactate pyruvate-lyase (carboxylating) (rxn15491_c0), EC 2.2.1.6
   TPP + (2S)-2-hydroxy-2-methyl-3-oxobutanoate ⇌ Pyruvate + 2-Hydroxyethyl-ThPP  (cytosol)
   Genes: QLTS01000001_1_673 or QLTS01000012_1_50 or QLTS01000012_1_9

23. pyruvate:pyruvate acetaldehydetransferase (decarboxylating) (rxn00003_c0), EC 2.2.1.6
   H+ + 2 Pyruvate → CO2 + ALCTT  (cytosol)
   Genes: QLTS01000001_1_673 or QLTS01000012_1_50 or QLTS01000012_1_9

24. 2-Acetolactate pyruvate-lyase (carboxylating) (rxn02185_c0), EC 2.2.1.6
   ALCTT + TPP ⇌ Pyruvate + 2-Hydroxyethyl-ThPP  (cytosol)
   Genes: QLTS01000001_1_673 or QLTS01000012_1_50 or QLTS01000012_1_9

25. pyruvate:thiamin diphosphate acetaldehydetransferase (decarboxylating) (rxn00011_c0), EC 2.2.1.6
   H+ + Pyruvate + TPP → CO2 + 2-Hydroxyethyl-ThPP  (cytosol)
   Genes: QLTS01000001_1_673 or QLTS01000012_1_50 or QLTS01000012_1_9

26. (S)-2-Aceto-2-hydroxybutanoate pyruvate-lyase (carboxylating) (rxn03194_c0), EC 2.2.1.6
   2-Hydroxyethyl-ThPP + 2-Oxobutyrate ⇌ TPP + 2-Aceto-2-hydroxybutanoate  (cytosol)
   Genes: QLTS01000001_1_673 or QLTS01000012_1_50 or QLTS01000012_1_9

27. (S)-2-Aceto-2-hydroxybutanoate:NADP+ oxidoreductase (isomerizing) (rxn03436_c0), EC 1.1.1.86
   2-Aceto-2-hydroxybutanoate ⇌ (R)-3-Hydroxy-3-methyl-2-oxopentanoate  (cytosol)
   Genes: QLTS01000001_1_677

28. (R)-2,3-Dihydroxy-3-methylpentanoate:NADP+ oxidoreductase (isomerizing) (rxn03435_c0), EC 1.1.1.86
   NADP + 2,3-Dihydroxy-3-methylvalerate ⇌ H+ + NADPH + (R)-3-Hydroxy-3-methyl-2-oxopentanoate  (cytosol)
   Genes: QLTS01000001_1_677

29. ketol-acid reductoisomerase (2-Acetolactate) (rxn08764_c0), EC 1.1.1.86
   H+ + NADPH + 2-Aceto-2-hydroxybutanoate ⇌ NADP + 2,3-Dihydroxy-3-methylvalerate  (cytosol)
   Genes: QLTS01000001_1_677

30. (R)-2,3-Dihydroxy-3-methylpentanoate hydro-lyase (rxn03437_c0), EC 4.2.1.9
   2,3-Dihydroxy-3-methylvalerate → H2O + 3MOP  (cytosol)
   Genes: QLTS01000001_1_388

31. (3S)-3-Methyl-2-oxopentanoate carboxy-lyase (rxn02748_c0), EC 4.1.1.72
   H+ + 3MOP → CO2 + 2-Methylbutanal  (cytosol)

32. dihydroxy-acid dehydratase (2,3-dihydroxy-3-methylpentanoate) (rxn09889_c0), EC 4.2.1.9
   2,3-Dihydroxy-3-methylvalerate → H2O + (R)-2-Oxo-3-methylpentanoate  (cytosol)
   Genes: QLTS01000001_1_388

33. pyruvate:2-oxobutanoate acetaldehydetransferase (decarboxylating) (rxn08043_c0), EC 2.2.1.6
   H+ + Pyruvate + 2-Oxobutyrate → CO2 + 2-Aceto-2-hydroxybutanoate  (cytosol)
   Genes: QLTS01000001_1_673 or QLTS01000012_1_50 or QLTS01000012_1_9

34. pyruvate:pyruvate acetaldehydetransferase (decarboxylating) (rxn15021_c0), EC 2.2.1.6
   H+ + 2 Pyruvate → CO2 + (2S)-2-hydroxy-2-methyl-3-oxobutanoate  (cytosol)
   Genes: QLTS01000001_1_673 or QLTS01000012_1_50 or QLTS01000012_1_9

35. (S)-2-Acetolactate methylmutase (rxn15511_c0), EC 1.1.1.86
   (2S)-2-hydroxy-2-methyl-3-oxobutanoate ⇌ 2-Oxo-3-hydroxyisovalerate  (cytosol)
   Genes: QLTS01000001_1_677

36. (R)-2,3-Dihydroxy-3-methylbutanoate:NADP+ oxidoreductase (isomerizing) (rxn03068_c0), EC 1.1.1.86
   NADP + 2,3-Dihydroxy-isovalerate ⇌ H+ + NADPH + 2-Oxo-3-hydroxyisovalerate  (cytosol)
   Genes: QLTS01000001_1_677

37. 2,3-Dihydroxy-3-methylbutanoate:NADP+ oxidoreductase (isomerizing) (rxn02186_c0), EC 1.1.1.86
   H+ + ALCTT + NADPH → NADP + 2,3-Dihydroxy-isovalerate  (cytosol)
   Genes: QLTS01000001_1_677

38. 2,3-Dihydroxy-3-methylbutanoate hydro-lyase (rxn00898_c0), EC 4.2.1.9
   2,3-Dihydroxy-isovalerate → H2O + 3-Methyl-2-oxobutanoate  (cytosol)
   Genes: QLTS01000001_1_388

39. (R)-2,3-Dihydroxy-3-methylbutanoate hydro-lyase (rxn15467_c0), EC 4.2.1.9
   (2R)-2,3-dihydroxy-3-methylbutanoate → H2O + 3-Methyl-2-oxobutanoate  (cytosol)
   Genes: QLTS01000001_1_388

Genes: QLTS01000001_1_673, QLTS01000012_1_50, QLTS01000012_1_9, QLTS01000008_1_85, QLTS01000001_1_174, QLTS01000001_1_388, QLTS01000001_1_677